One subsystem of Veillonella_4 (cgj-tang/MAMBO_MCMC_run), a genome-scale metabolic model of an organism or community that the file does not name: 14 reactions and 14 genes.
The model file names no subsystems; reactions are grouped by the subsystem or pathway that their identifiers have in BiGG, VMH, KEGG or MetaCyc, so a group may be only a fragment of its pathway.

reaction | equation | compartment | EC | gene rule | PMID
3 Hydroxytetradecanoly acyl carrier protein UDP N acetyl | UDP-N-acetylglucosamine + HMA => UDP-3-O-(beta-hydroxymyristoyl)-N-acetylglucosamine + ACP | cytosol_0 | 2.3.1.129 | kb|g.1737.peg.1688 | -
UDP-3-O-acetylglucosamine deacetylase | H2O + UDP-3-O-(beta-hydroxymyristoyl)-N-acetylglucosamine <=> Acetate + UDP-3-O-(beta-hydroxymyristoyl)-D-glucosamine | cytosol_0 | 3.5.1.108 | kb|g.1737.peg.1093 | -
UDP-3-O-(3-hydroxymyristoyl)glucosamine acyltransferase | UDP-3-O-(beta-hydroxymyristoyl)-D-glucosamine + HMA => H+ + UDP-2,3-bis(3-hydroxytetradecanoyl)glucosamine + ACP | cytosol_0 | 2.3.1.191 | kb|g.1737.peg.1419 | -
UDP-2,3-bis(3-hydroxytetradecanoyl)-beta-D-glucosamine:2,3-bis-(3- | UDP-2,3-bis(3-hydroxytetradecanoyl)glucosamine + Lipid X <=> UDP + Lipid A disaccharide | cytosol_0 | 2.4.1.182 | kb|g.1737.peg.1466 | -
ATP:2,3,2',3'-tetrakis(3-hydroxytetradecanoyl)-D-glucosaminyl-beta- | ATP + Lipid A disaccharide <=> ADP + Lipid IV(A) | cytosol_0 | 2.7.1.130 | kb|g.1737.peg.1604 | -
2-Dehydro-3-deoxy-D-octonate-8-phosphate | H2O + Phosphoenolpyruvate + D-Arabinose5-phosphate => Phosphate + H+ + 3-Deoxy-D-manno-octulosonate8-phosphate | cytosol_0 | 2.5.1.55, 4.1.2.16 | kb|g.1737.peg.1341 | -
3-Deoxy-D-manno-octulosonate-8-phosphate 8-phosphohydrolase | H2O + 3-Deoxy-D-manno-octulosonate8-phosphate => Phosphate + H+ + KDO | cytosol_0 | 3.1.3.45 | kb|g.1737.peg.1794 | -
CTP:3-deoxy-D-manno-octulosonate cytidylyltransferase | CTP + KDO => PPi + CMP-KDO | cytosol_0 | 2.7.7.38 | kb|g.1737.peg.1480 | -
Endotoxin Synthesis (lauroyl transferase) | kdo2-lipid iva + Dodecanoyl-ACP => Lauroyl-KDO2-lipid IV(A) + ACP | cytosol_0 | 2.3.1.-, 2.3.1.241 | (kb|g.1737.peg.1313) or (kb|g.1737.peg.1681) | -
sedoheptulose 7-phosphate isomerase | Sedoheptulose7-phosphate <=> D-Glycero-D-manno-heptose7-phosphate | cytosol_0 | 5.3.1.28 | kb|g.1737.peg.1669 | -
D-glycero-D-manno-heptose 7-phosphate kinase | ATP + D-Glycero-D-manno-heptose7-phosphate <=> ADP + D-Glycero-D-manno-heptose1-7-bisphosphate | cytosol_0 | 2.7.1.167 | kb|g.1737.peg.1120 | -
D-glycero-D-manno-heptose 1,7-bisphosphate phosphatase | H2O + D-Glycero-D-manno-heptose1-7-bisphosphate => Phosphate + H+ + D-Glycero-D-manno-heptose1-phosphate | cytosol_0 | 3.1.3.82 | kb|g.1737.peg.1238 | -
D-glycero-D-manno-hepose 1-phosphate adenyltransferase | ATP + D-Glycero-D-manno-heptose1-phosphate <=> PPi + ADP-D-glycero-D-manno-heptose | cytosol_0 | 2.7.7.70 | kb|g.1737.peg.1120 | -
ADP-D-glycero-D-manno-heptose 6-epimerase | ADP-D-glycero-D-manno-heptose <=> ADP-L-glycero-D-manno-heptose | cytosol_0 | 5.1.3.20 | kb|g.1737.peg.1360 | -

Genes: kb|g.1737.peg.1688, kb|g.1737.peg.1341, kb|g.1737.peg.1360, kb|g.1737.peg.1794, kb|g.1737.peg.1120, kb|g.1737.peg.1466, kb|g.1737.peg.1313, kb|g.1737.peg.1681, kb|g.1737.peg.1238, kb|g.1737.peg.1480, kb|g.1737.peg.1093, kb|g.1737.peg.1604, kb|g.1737.peg.1669, kb|g.1737.peg.1419

Subsystem: Lipopolysaccharide biosynthesis